Organism: Rattus norvegicus
Category: Metabolic
Propagated by homology from PW016142

Description:
Phosphatidylethanolamines (PE) are a class of phospholipids that incorporate a phosphoric acid headgroup into a diacylglycerol backbone. They are the second most abundant phospholipid in eukaryotic cell membranes, and contrary to phosphatidylcholine, it is concentrated with phosphatidylserine in the cell membrane's inner leaflet. In the visualization, all enzymes that are dark green in colour are membrane-localized. The first pathway synthesizes phosphatidylethanolamine from ethanolamine via the Kennedy pathway. First, the cytosol-localized enzyme choline/ethanolamine kinase catalyzes the conversion of choline into phosphocholine. Second, choline-phosphate cytidylyltransferase, localized to the endoplasmic reticulum membrane, catalyzes the conversion of phosphocholine to CDP-choline. Last, choline/ethanolaminephosphotransferase catalyzes phosphatidylcholine biosynthesis from CDP-choline. It requires either magnesium or manganese ions as cofactors. Phosphatidylethanolamine is also synthesized from phosphatidylserine at the mitochondrial inner membrane by phosphatidylserine decarboxylase. Phosphatidylserine, itself, is synthesized using a base-exchange reaction with phosphatidylcholine. This reaction is catalyzed by phosphatidylserine synthase which is located in the endoplasmic reticulum membrane.

Reactions:
1. PC(18:1(9Z)/20:0) + L-Serine => Choline + PS(18:1(9Z)/20:0); enzyme: Phosphatidylserine synthase 1 (Ptdss1); EC 2.7.8.-
2. Transport: PS(18:1(9Z)/20:0) [Endoplasmic Reticulum Membrane] => PS(18:1(9Z)/20:0) [Mitochondrial Inner Membrane]
3. PS(18:1(9Z)/20:0) => PE(18:1(9Z)/20:0) + Carbon dioxide; enzyme: Phosphatidylserine decarboxylase proenzyme, mitochondrial (Pisd)
4. Transport: PE(18:1(9Z)/20:0) [Endoplasmic Reticulum Membrane] => PE(18:1(9Z)/20:0) [Mitochondrial Inner Membrane]
5. Ethanolamine + Adenosine triphosphate => Adenosine diphosphate + Hydrogen Ion + O-Phosphoethanolamine; enzyme: Choline/ethanolamine kinase (Chka); EC 2.7.1.82
6. Cytidine triphosphate + O-Phosphoethanolamine => CDP-Ethanolamine + Pyrophosphate; enzyme: Ethanolamine-phosphate cytidylyltransferase (Pcyt2); EC 2.7.7.14
7. CDP-Ethanolamine + DG(18:1(9Z)/20:0/0:0) => Cytidine monophosphate + PE(18:1(9Z)/20:0); enzyme: Cholinephosphotransferase 1 (Chpt1)

Linked pathways:
Phosphatidylcholine Biosynthesis via PC(18:1(9Z)/20:0)

Proteins:
Phosphatidylserine decarboxylase proenzyme, mitochondrial (Pisd, D3ZAW2); Phosphatidylserine synthase 1 (Ptdss1, Q5PQL5); Ethanolamine-phosphate cytidylyltransferase (Pcyt2, O88637); Choline kinase alpha (Chka, Q01134); Cholinephosphotransferase 1 (Chpt1, Q66H21)

Metabolites:
Adenosine diphosphate; Adenosine triphosphate; CDP-Ethanolamine; Carbon dioxide; Choline; Cytidine monophosphate; Cytidine triphosphate; DG(18:1(9Z)/20:0/0:0); Ethanolamine; Hydrogen Ion; L-Serine; O-Phosphoethanolamine; PC(18:1(9Z)/20:0); PE(18:1(9Z)/20:0); PS(18:1(9Z)/20:0); Pyrophosphate

Pathway: Phosphatidylethanolamine Biosynthesis PE(18:1(9Z)/20:0) (SMP0087667, PW088686)